Organism: Mus musculus
Category: Metabolite Pathway / Metabolic

Description
A triglyceride (TG, triacylglycerol, TAG, or triacylglyceride) is an ester derived from glycerol and three fatty acids. Triglycerides are the main constituents of body fat in humans and other animals, as well as vegetable fat. They are also present in the blood to enable the bidirectional transference of adipose fat and blood glucose from the liver, and are a major component of human skin oils. (Wikipedia) De novo biosynthesis of triglycerides is also known as the phosphatidic acid pathway, and it is mainly associated with the liver and adipose tissue. All membrane-localized enzymes are coloured dark green in the image. First, dihydroxyacetone phosphate (or glycerone phosphate) from glycolysis is used by the cytosolic enzyme glycerol-3-phosphate dehydrogenase [NAD(+)] to synthesize sn-glycerol 3-phosphate. Second, the mitochondrial outer membrane enzyme glycerol-3-phosphate acyltransferase esterifies an acyl-group to the sn-1 position of sn-glycerol 3-phosphate to form 1-acyl-sn-glycerol 3-phosphate (lysophosphatidic acid or LPA). The next three steps are localized to the endoplasmic reticulum membrane. The enzyme 1-acyl-sn-glycerol-3-phosphate acyltransferase converts LPA into phosphatidic acid (1,2-diacyl-sn-glycerol 3-phosphate) by esterifying an acyl-group to the sn-2 position of the glycerol backbone. Next, magnesium-dependent phosphatidate phosphatase catalyzes the conversion of phosphatidic acid into diacylglycerol. Last, the enzyme diacylglycerol O-acyltransferase synthesizes triacylglycerol from diacylglycerol and a fatty acyl-CoA.

Proteins
Glycerol-3-phosphate dehydrogenase [NAD(+)], cytoplasmic (Gpd1, P13707); Glycerol-3-phosphate dehydrogenase [NAD(+)], cytoplasmic (Gpd1, Q5DTS5); Glycerol-3-phosphate acyltransferase; 1-acyl-sn-glycerol-3-phosphate acyltransferase

Genes in the diagram
Gpam, Agpat1, Lpin1, Dgat1

Metabolites
Anteisopentacosanoyl-CoA; Coenzyme A; DG(20:0/19:0/0:0); Dihydroxyacetone phosphate; Eicosanoyl-CoA; Glycerol 3-phosphate; Hydrogen Ion; LysoPA(20:0/0:0); NAD; NADH; Nonadecanoyl-CoA; PA(20:0/19:0); Phosphate; TG(20:0/19:0/a-25:0); Water

Reactions among these elements
1. Dihydroxyacetone phosphate + NADH => Glycerol 3-phosphate + NAD; enzyme: Glycerol-3-phosphate dehydrogenase [NAD(+)], cytoplasmic (Gpd1)
2. Eicosanoyl-CoA + Glycerol 3-phosphate => Coenzyme A + LysoPA(20:0/0:0); enzyme: Glycerol-3-phosphate acyltransferase (Gpam)
3. LysoPA(20:0/0:0) + Nonadecanoyl-CoA => Coenzyme A + PA(20:0/19:0); enzyme: 1-Acyl-sn-glycerol-3-phosphate acyltransferase (Agpat2)
4. PA(20:0/19:0) + Water => DG(20:0/19:0/0:0) + Phosphate; enzyme: Phosphatidate phosphatase (Lpin1)
5. DG(20:0/19:0/0:0) + Anteisopentacosanoyl-CoA => TG(20:0/19:0/a-25:0) + Coenzyme A; enzyme: Diacylglycerol O-acyltransferase

References
PMID 3027100, PMID 3755721, PMID 3015943, PMID 1721057, PMID 16682971, PMID 16141072, PMID 9299423, PMID 14656967, PMID 15367102, PMID 11792863, PMID 11138012, PMID 9789033

Pathway: De Novo Triacylglycerol Biosynthesis TG(20:0/19:0/a-25:0) (SMP0140536)